TrH1_transposed_filled_constrained (YahyaFarooqi/AntiGEM): Purine and Pyrimidine Biosynthesis
Organism: Bacillus subtilis subsp. subtilis str. 168
16 reactions and 15 genes.
The model file names no subsystems; reactions are grouped by the subsystem or pathway that their identifiers have in BiGG, VMH, KEGG or MetaCyc, so a group may be only a fragment of its pathway.

reaction | equation | compartment | EC | gene rule | PMID
ASPCT: Aspartate carbamoyltransferase | L-Aspartate + Carbamoyl phosphate → N-Carbamoyl-L-aspartate + H+ + Phosphate | cytosol | 2.1.3.2 | pyrB [BSU15490] | -
DHORTS: Dihydroorotase | N-Carbamoyl-L-aspartate + H+ → (S)-Dihydroorotate + H2O | cytosol | 3.5.2.3 | pyrC [BSU15500] | -
DHORDi: Dihydoorotic acid dehydrogenase  irreversible | (S)-Dihydroorotate + O2 → Hydrogen peroxide + Orotate | cytosol | 1.3.99.11 | pyrK [BSU15530] and pyrD [BSU15540] | -
ORPT: Orotate phosphoribosyltransferase | Orotate + 5-Phospho-alpha-D-ribose 1-diphosphate → Orotidine 5'-phosphate + Diphosphate | cytosol | 2.4.2.10 | pyrE [BSU15560] | -
OMPDC: Orotidine-5'-phosphate decarboxylase | H+ + Orotidine 5'-phosphate → CO2 + UMP | cytosol | 4.1.1.23 | pyrF [BSU15550] | -
GLUPRT: Glutamine phosphoribosyldiphosphate amidotransferase | L-Glutamine + H2O + 5-Phospho-alpha-D-ribose 1-diphosphate → L-Glutamate + Diphosphate + 5-Phospho-beta-D-ribosylamine | cytosol | 2.4.2.14 | purF [BSU06490] | -
PRAGSr: Phosphoribosylglycinamide synthase | ATP + Glycine + 5-Phospho-beta-D-ribosylamine → ADP + N1-(5-Phospho-D-ribosyl)glycinamide + H+ + Phosphate | cytosol | 6.3.4.13 | purD [BSU06530] | -
GARFT: Phosphoribosylglycinamide formyltransferase | 10-Formyltetrahydrofolate + N1-(5-Phospho-D-ribosyl)glycinamide → N2-Formyl-N1-(5-phospho-D-ribosyl)glycinamide + H+ + 5,6,7,8-Tetrahydrofolate | cytosol | 2.1.2.2 | purN [BSU06510] | -
PRASCSi: Phosphoribosylaminoimidazolesuccinocarboxamide synthase | 5-amino-1-(5-phospho-D-ribosyl)imidazole-4-carboxylate + L-Aspartate + ATP → (S)-2-[5-Amino-1-(5-phospho-D-ribosyl)imidazole-4-carboxamido]succinate + ADP + H+ + Phosphate | cytosol | 6.3.2.6 | purC [BSU06450] | -
ADSL2r: Adenylosuccinate lyase | (S)-2-[5-Amino-1-(5-phospho-D-ribosyl)imidazole-4-carboxamido]succinate → 5-Amino-1-(5-Phospho-D-ribosyl)imidazole-4-carboxamide + Fumarate | cytosol | 4.3.2.2 | purB [BSU06440] | -
AICART: Phosphoribosylaminoimidazolecarboxamide formyltransferase | 10-Formyltetrahydrofolate + 5-Amino-1-(5-Phospho-D-ribosyl)imidazole-4-carboxamide → 5-Formamido-1-(5-phospho-D-ribosyl)imidazole-4-carboxamide + 5,6,7,8-Tetrahydrofolate | cytosol | 2.1.2.3 | purH [BSU06520] | -
IMPC: IMP cyclohydrolase | 5-Formamido-1-(5-phospho-D-ribosyl)imidazole-4-carboxamide → H2O + IMP | cytosol | 2.1.2.3, 3.5.4.10 | purH [BSU06520] | -
ADSS: Adenylosuccinate synthase | L-Aspartate + GTP + IMP → N6-(1,2-Dicarboxyethyl)-AMP + GDP + 2 H+ + Phosphate | cytosol | 6.3.4.4 | purA [BSU40420] | -
ADSL1r: Adenylsuccinate lyase | N6-(1,2-Dicarboxyethyl)-AMP → AMP + Fumarate | cytosol | 4.3.2.2 | purB [BSU06440] | -
IMPD: IMP dehydrogenase | H2O + IMP + Nicotinamide adenine dinucleotide → H+ + Nicotinamide adenine dinucleotide - reduced + Xanthosine 5'-phosphate | cytosol | 1.1.1.205 | guaB [BSU00090] | -
GMPS2: GMP synthase | ATP + L-Glutamine + H2O + Xanthosine 5'-phosphate → AMP + L-Glutamate + GMP + 2 H+ + Diphosphate | cytosol | 6.3.5.2 | guaA [BSU06360] | -